Results_151015_negative_control_0.25_iMM904_NADcorrected_1127_FTHFLm_YPD (tlawrence3/Tasmanian-Devil): Transport, Endoplasmic Reticular
Organism: Saccharomyces cerevisiae S288C
10 reactions.
The model file names no subsystems; reactions are grouped by the subsystem or pathway that their identifiers have in BiGG, VMH, KEGG or MetaCyc, so a group may be only a fragment of its pathway.

1. 6 phospho D glucono 1 5 lactone endoplasmic reticular transport via diffusion
   6 phospho D glucono 1 5 lactone [cytosol] ⇌ 6 phospho D glucono 1 5 lactone [endoplasmic reticulum]

2. Dolichol phosphate endoplasmic reticular transport via proton symport
   Dolichol_phosphate [cytosol] + H [cytosol] ⇌ Dolichol_phosphate [endoplasmic reticulum] + H [endoplasmic reticulum]

3. Ergosterol endoplasmic reticular transport
   Ergosterol [endoplasmic reticulum] ⇌ Ergosterol [cytosol]

4. Ergosta 5 6 22 24  28  tetraen 3beta ol endoplamic reticular transport
   Ergosta 5 7 22 24 28 tetraen 3beta ol [cytosol] ⇌ Ergosta 5 7 22 24 28 tetraen 3beta ol [endoplasmic reticulum]

5. Glucose 6 phosphate endoplasmic reticular transport via diffusion
   D Glucose 6 phosphate [cytosol] ⇌ D Glucose 6 phosphate [endoplasmic reticulum]

6. H2O endoplasmic reticulum transport
   H2O [cytosol] ⇌ H2O [endoplasmic reticulum]

7. Mannan endoplasmic reticulum transport via diffusion
   Mannan [cytosol] ⇌ Mannan [endoplasmic reticulum]

8. O2  transport  endoplasmic reticulum
   O2 [cytosol] ⇌ O2 [endoplasmic reticulum]

9. Squalene 2 3 epoxide endoplamic reticular transport
   S Squalene 2 3 epoxide [endoplasmic reticulum] ⇌ S Squalene 2 3 epoxide [cytosol]

10. Squalene endoplamic reticular transport
   Squalene [cytosol] ⇌ Squalene [endoplasmic reticulum]